Cardiolipin Biosynthesis CL(22:5(7Z,10Z,13Z,16Z,19Z)/14:0/18:1(9Z)/18:0) (SMP0229799)

Organism: Homo sapiens
Category: Metabolite Pathway / Metabolic

Description:
Cardiolipin (CL) is an important component of the inner mitochondrial membrane where it constitutes about 20% of the total lipid composition. It is essential for the optimal function of numerous enzymes that are involved in mitochondrial energy metabolism (Wikipedia). Cardiolipin biosynthesis occurs mainly in the mitochondria, but there also exists an alternative synthesis route for CDP-diacylglycerol that takes place in the endoplasmic reticulum. This second route may supplement this pathway. All membrane-localized enzymes are coloured dark green in the image. First, dihydroxyacetone phosphate (or glycerone phosphate) from glycolysis is used by the cytosolic enzyme glycerol-3-phosphate dehydrogenase [NAD(+)] to synthesize sn-glycerol 3-phosphate. Second, the mitochondrial outer membrane enzyme glycerol-3-phosphate acyltransferase esterifies an acyl-group to the sn-1 position of sn-glycerol 3-phosphate to form 1-acyl-sn-glycerol 3-phosphate (lysophosphatidic acid or LPA). Third, the enzyme 1-acyl-sn-glycerol-3-phosphate acyltransferase converts LPA into phosphatidic acid (PA or 1,2-diacyl-sn-glycerol 3-phosphate) by esterifying an acyl-group to the sn-2 position of the glycerol backbone. PA is then transferred to the inner mitochondrial membrane to continue cardiolipin synthesis. Fourth, magnesium-dependent phosphatidate cytidylyltransferase catalyzes the conversion of PA into CDP-diacylglycerol. Fifth, CDP-diacylglycerol--glycerol-3-phosphate 3-phosphatidyltransferase synthesizes phosphatidylglycerophosphate (PGP). Sixth, phosphatidylglycerophosphatase and protein-tyrosine phosphatase dephosphorylates PGP to form phosphatidylglycerol (PG). Last, cardiolipin synthase catalyzes the synthesis of cardiolipin by transferring a phosphatidyl group from a second CDP-diacylglycerol to PG. It requires a divalent metal cation cofactor.

Reactions among these elements:
1. Dihydroxyacetone phosphate + NADH => Glycerol 3-phosphate + NAD; catalyst: Glycerol-3-phosphate dehydrogenase [NAD(+)], cytoplasmic (GPD1)
2. Clupanodonoyl-CoA + Glycerol 3-phosphate => Coenzyme A + LysoPA(22:5(7Z,10Z,13Z,16Z,19Z)/0:0); catalyst: Glycerol-3-phosphate acyltransferase (GPAM)

Proteins:
Glycerol-3-phosphate dehydrogenase [NAD(+)], cytoplasmic (GPD1, P21695); 1-Acyl-sn-glycerol-3-phosphate acyltransferase epsilon (AGPAT5, Q9NUQ2); Phosphatidate cytidylyltransferase 2 (CDS2, O95674); CDP-diacylglycerol--glycerol-3-phosphate 3-phosphatidyltransferase, mitochondrial (PGS1, Q32NB8); Phosphatidylglycerophosphatase and protein-tyrosine phosphatase 1 (PTPMT1, Q8WUK0); Cardiolipin synthase (CRLS1, Q9UJA2); Glycerol-3-phosphate acyltransferase

Genes in the diagram:
GPAM

Metabolites:
CDP-DG(18:1(9Z)/18:0); Clupanodonoyl-CoA; Coenzyme A; Cytidine monophosphate; Cytidine triphosphate; Dihydroxyacetone phosphate; Glycerol 3-phosphate; Hydrogen Ion; LysoPA(22:5(7Z,10Z,13Z,16Z,19Z)/0:0); NAD; NADH; PA(22:5(7Z,10Z,13Z,16Z,19Z)/14:0); PG(16:0/16:0); Phosphate; Pyrophosphate; Tetradecanoyl-CoA ; Water

References:
PMID 16678169, PMID 21173190, PMID 22409430, PMID 18238778, PMID 24549054, PMID 7772607, PMID 14702039, PMID 17974005